One subsystem of AGORA 1.03 Oribacterium sinus F0268, a genome-scale metabolic model of Oribacterium sinus F0268: 14 reactions and 9 genes.

reaction | equation | compartment | EC | gene rule | PMID
DCMP Deaminase | dCMP + H2O + H+ <-> dUMP + Ammonium | cytosol | 3.5.4.12 | g.2530.peg.1328 | -
5-Nucleotidase (dUMP) | dUMP + H2O -> Deoxyuridine + phosphate | cytosol | 3.1.3.5, 3.1.3.89 | - | -
dCTP aminohydrolase (dUMP-forming) | dCTP + 2 H2O -> dUMP + Ammonium + Diphosphate | cytosol | - | g.2530.peg.1814 | -
Deoxycytidine Deaminase | Deoxycytidine + H2O + H+ -> Deoxyuridine + Ammonium | cytosol | 3.5.4.5 | g.2530.peg.1814 or g.2530.peg.1491 | -
Dihydropyrimidinase (5, 6-Dihydrouracil) | 5,6-dihydrouracil + H2O -> N-carbamoyl-beta-alaninate + H+ | cytosol | 3.5.2.2 | g.2530.peg.1434 | -
DUTP Diphosphatase | dUTP + H2O -> dUMP + H+ + Diphosphate | cytosol | 3.6.1.-, 3.6.1.23, 3.6.1.9 | g.2530.peg.1678 or g.2530.peg.1189 | -
5-Nucleotidase (UMP) | H2O + UMP -> phosphate + Uridine | cytosol | 3.1.3.5 | - | -
Pyrimidine-Nucleoside Phosphorylase (Uracil) | phosphate + Uridine <-> alpha-D-Ribose 1-phosphate + uracil | cytosol | 2.4.2.2, 2.4.2.3 | g.2530.peg.1483 or g.2530.peg.431 | -
5-Nucleotidase (CMP) | CMP + H2O -> Cytidine + phosphate | cytosol | 3.1.3.5, 3.1.3.91 | - | -
Cytidine Deaminase | Cytidine + H2O + H+ -> Ammonium + Uridine | cytosol | 3.5.4.5 | g.2530.peg.1814 or g.2530.peg.1491 | -
5-Nucleotidase (dTMP) | dTMP + H2O -> phosphate + Thymidine | cytosol | 3.1.3.35, 3.1.3.5, 3.1.3.89 | - | -
5, 6-Dihydrouracil:NAD+ Oxidoreductase | 5,6-dihydrouracil + NAD+ -> H+ + NADH + uracil | cytosol | - | g.2530.peg.188 | -
5, 6-Dihydrothymine:NAD+ Oxidoreductase | H+ + NADH + Thymine -> 5,6-dihydrothymine + NAD+ | cytosol | 1.3.1.1 | g.2530.peg.188 | -
Dihydropyrimidinase (Dihydrothymine) | 5,6-dihydrothymine + H2O -> 3-Ureidoisobutyrate + H+ | cytosol | 3.5.2.2 | g.2530.peg.1434 | -

Genes: g.2530.peg.1814, g.2530.peg.1491, g.2530.peg.1328, g.2530.peg.1434, g.2530.peg.1678, g.2530.peg.1189, g.2530.peg.1483, g.2530.peg.431, g.2530.peg.188

Subsystem: Pyrimidine catabolism